A KEGG organism pathway
Organism: Lysobacter antibioticus 76 (Prokaryotes > Bacteria > other Gammaproteobacteria > Lysobacter)
Projected from a reference pathway through KEGG orthologs, so not all of it need apply to this organism.

Reaction sequence 1:
Step 1: L-Leucine <=> 4-Methyl-2-oxopentanoate. L-Leucine + 2-Oxoglutarate <=> 4-Methyl-2-oxopentanoate + L-Glutamate (R01090, EC 2.6.1.42). Catalysed by branched-chain amino acid aminotransferase: LA76x_0599, ilvE (LA76x_1407), LA76x_4252.
Step 2: 4-Methyl-2-oxopentanoate + Enzyme N6-(lipoyl)lysine => [Dihydrolipoyllysine-residue (2-methylpropanoyl)transferase] S-(3-methylbutanoyl)dihydrolipoyllysine. 4-Methyl-2-oxopentanoate + Thiamin diphosphate <=> 3-Methyl-1-hydroxybutyl-ThPP + CO2 (R07601, EC 1.2.4.4). Catalysed by 2-oxoisovalerate dehydrogenase E1 component subunit alpha: pdhA (LA76x_1009); 2-oxoisovalerate dehydrogenase E1 component subunit beta: LA76x_1008; 2-oxoisovalerate dehydrogenase E1 component: LA76x_2190. Then: 3-Methyl-1-hydroxybutyl-ThPP + Enzyme N6-(lipoyl)lysine <=> [Dihydrolipoyllysine-residue (2-methylpropanoyl)transferase] S-(3-methylbutanoyl)dihydrolipoyllysine + Thiamin diphosphate (R07602, EC 1.2.4.4). Catalysed by 2-oxoisovalerate dehydrogenase E1 component subunit alpha: pdhA; 2-oxoisovalerate dehydrogenase E1 component subunit beta: LA76x_1008; 2-oxoisovalerate dehydrogenase E1 component: LA76x_2190.
Step 3: [Dihydrolipoyllysine-residue (2-methylpropanoyl)transferase] S-(3-methylbutanoyl)dihydrolipoyllysine => 3-Methylbutanoyl-CoA + Enzyme N6-(dihydrolipoyl)lysine. 3-Methylbutanoyl-CoA + Enzyme N6-(dihydrolipoyl)lysine <=> CoA + [Dihydrolipoyllysine-residue (2-methylpropanoyl)transferase] S-(3-methylbutanoyl)dihydrolipoyllysine (R04097, EC 2.3.1.168). Catalysed by 2-oxoisovalerate dehydrogenase E2 component (dihydrolipoyl transacylase): LA76x_1007.
Step 4: Enzyme N6-(dihydrolipoyl)lysine => Enzyme N6-(lipoyl)lysine. Enzyme N6-(dihydrolipoyl)lysine + NAD+ <=> Enzyme N6-(lipoyl)lysine + NADH + H+ (R07618, EC 1.8.1.4). Catalysed by dihydrolipoyl dehydrogenase: lpdA (LA76x_2489), lpdA (LA76x_4394).
Step 5: From the product of step 3: 3-Methylbutanoyl-CoA => 3-Methylcrotonyl-CoA. 3-Methylbutanoyl-CoA + FAD <=> 3-Methylcrotonyl-CoA + FADH2 (R04095, EC 1.3.8.4, 1.3.8.7). Catalysed by acyl-CoA dehydrogenase: LA76x_2756; isovaleryl-CoA dehydrogenase: LA76x_3179.
Step 6: 3-Methylcrotonyl-CoA => 3-Methylglutaconyl-CoA. ATP + 3-Methylcrotonyl-CoA + HCO3- <=> ADP + Orthophosphate + 3-Methylglutaconyl-CoA (R04138, EC 6.4.1.4). Catalysed by 3-methylcrotonyl-CoA carboxylase alpha subunit: LA76x_3200; 3-methylcrotonyl-CoA carboxylase beta subunit: LA76x_3184.
Step 7: 3-Methylglutaconyl-CoA <=> (S)-3-Hydroxy-3-methylglutaryl-CoA. (S)-3-Hydroxy-3-methylglutaryl-CoA <=> 3-Methylglutaconyl-CoA + H2O (R02085, EC 4.2.1.18). Catalysed by methylglutaconyl-CoA hydratase: LA76x_3197.
Step 8: (S)-3-Hydroxy-3-methylglutaryl-CoA => Acetoacetate. (S)-3-Hydroxy-3-methylglutaryl-CoA <=> Acetyl-CoA + Acetoacetate (R01360, EC 4.1.3.4). Catalysed by hydroxymethylglutaryl-CoA lyase: hmgCL (LA76x_3202).

Further reactions:
L-Leucine <=> 4-Methyl-2-oxopentanoate. L-Leucine + H2O + NAD+ <=> 4-Methyl-2-oxopentanoate + Ammonia + NADH + H+ (R01088, EC 1.4.1.9). Catalysed by leucine dehydrogenase: ldh (LA76x_3177).
3-Methyl-2-oxobutanoic acid + Thiamin diphosphate => 2-Methyl-1-hydroxypropyl-ThPP. 3-Methyl-2-oxobutanoic acid + Thiamin diphosphate <=> 2-Methyl-1-hydroxypropyl-ThPP + CO2 (R07599, EC 1.2.4.4). Catalysed by 2-oxoisovalerate dehydrogenase E1 component subunit alpha: pdhA; 2-oxoisovalerate dehydrogenase E1 component subunit beta: LA76x_1008; 2-oxoisovalerate dehydrogenase E1 component: LA76x_2190.
2-Methyl-1-hydroxypropyl-ThPP + Enzyme N6-(lipoyl)lysine <=> [Dihydrolipoyllysine-residue (2-methylpropanoyl)transferase] S-(2-methylpropanoyl)dihydrolipoyllysine + Thiamin diphosphate (R07600, EC 1.2.4.4). Catalysed by 2-oxoisovalerate dehydrogenase E1 component subunit alpha: pdhA; 2-oxoisovalerate dehydrogenase E1 component subunit beta: LA76x_1008; 2-oxoisovalerate dehydrogenase E1 component: LA76x_2190.
(S)-3-Methyl-2-oxopentanoic acid + Thiamin diphosphate => 2-Methyl-1-hydroxybutyl-ThPP. (S)-3-Methyl-2-oxopentanoic acid + Thiamin diphosphate <=> 2-Methyl-1-hydroxybutyl-ThPP + CO2 (R07603, EC 1.2.4.4). Catalysed by 2-oxoisovalerate dehydrogenase E1 component subunit alpha: pdhA; 2-oxoisovalerate dehydrogenase E1 component subunit beta: LA76x_1008; 2-oxoisovalerate dehydrogenase E1 component: LA76x_2190.
Enzyme N6-(lipoyl)lysine + 2-Methyl-1-hydroxybutyl-ThPP => [Dihydrolipoyllysine-residue (2-methylpropanoyl)transferase] S-(2-methylbutanoyl)dihydrolipoyllysine + Thiamin diphosphate. 2-Methyl-1-hydroxybutyl-ThPP + Enzyme N6-(lipoyl)lysine <=> [Dihydrolipoyllysine-residue (2-methylpropanoyl)transferase] S-(2-methylbutanoyl)dihydrolipoyllysine + Thiamin diphosphate (R07604, EC 1.2.4.4). Catalysed by 2-oxoisovalerate dehydrogenase E1 component subunit alpha: pdhA; 2-oxoisovalerate dehydrogenase E1 component subunit beta: LA76x_1008; 2-oxoisovalerate dehydrogenase E1 component: LA76x_2190.
[Dihydrolipoyllysine-residue (2-methylpropanoyl)transferase] S-(2-methylbutanoyl)dihydrolipoyllysine => (S)-2-Methylbutanoyl-CoA + Enzyme N6-(dihydrolipoyl)lysine. (S)-2-Methylbutanoyl-CoA + Enzyme N6-(dihydrolipoyl)lysine <=> CoA + [Dihydrolipoyllysine-residue (2-methylpropanoyl)transferase] S-(2-methylbutanoyl)dihydrolipoyllysine (R03174, EC 2.3.1.168). Catalysed by 2-oxoisovalerate dehydrogenase E2 component (dihydrolipoyl transacylase): LA76x_1007.
(S)-2-Methylbutanoyl-CoA => 2-Methylbut-2-enoyl-CoA. (S)-2-Methylbutanoyl-CoA + Acceptor <=> 2-Methylbut-2-enoyl-CoA + Reduced acceptor (R03172, EC 1.3.8.7). Catalysed by acyl-CoA dehydrogenase: LA76x_2756.
2-Methylbut-2-enoyl-CoA => (2S,3S)-3-Hydroxy-2-methylbutanoyl-CoA. (2S,3S)-3-Hydroxy-2-methylbutanoyl-CoA <=> 2-Methylbut-2-enoyl-CoA + H2O (R04204, EC 4.2.1.17). Catalysed by 3-hydroxyacyl-CoA dehydrogenase / enoyl-CoA hydratase / 3-hydroxybutyryl-CoA epimerase: LA76x_3491.
(2S,3S)-3-Hydroxy-2-methylbutanoyl-CoA <=> 2-Methylacetoacetyl-CoA. (2S,3S)-3-Hydroxy-2-methylbutanoyl-CoA + NAD+ <=> 2-Methylacetoacetyl-CoA + NADH + H+ (R04203, EC 1.1.1.35). Catalysed by 3-hydroxyacyl-CoA dehydrogenase / enoyl-CoA hydratase / 3-hydroxybutyryl-CoA epimerase: LA76x_3491.
2-Methylacetoacetyl-CoA => Propanoyl-CoA + Acetyl-CoA. Propanoyl-CoA + Acetyl-CoA <=> CoA + 2-Methylacetoacetyl-CoA (R00927, EC 2.3.1.16). Catalysed by acetyl-CoA acyltransferase: LA76x_2328.
Acetyl-CoA <=> Acetoacetyl-CoA. 2 Acetyl-CoA <=> CoA + Acetoacetyl-CoA (R00238, EC 2.3.1.16, 2.3.1.9). Catalysed by acetyl-CoA C-acetyltransferase: LA76x_3181, LA76x_4732; acetyl-CoA acyltransferase: LA76x_2328.
[Dihydrolipoyllysine-residue (2-methylpropanoyl)transferase] S-(2-methylpropanoyl)dihydrolipoyllysine => 2-Methylpropanoyl-CoA + Enzyme N6-(dihydrolipoyl)lysine. 2-Methylpropanoyl-CoA + Enzyme N6-(dihydrolipoyl)lysine <=> CoA + [Dihydrolipoyllysine-residue (2-methylpropanoyl)transferase] S-(2-methylpropanoyl)dihydrolipoyllysine (R02662, EC 2.3.1.168). Catalysed by 2-oxoisovalerate dehydrogenase E2 component (dihydrolipoyl transacylase): LA76x_1007.
2-Methylpropanoyl-CoA => 2-Methylprop-2-enoyl-CoA. 2-Methylpropanoyl-CoA + Acceptor <=> 2-Methylprop-2-enoyl-CoA + Reduced acceptor (R02661, EC 1.3.8.7). Catalysed by acyl-CoA dehydrogenase: LA76x_2756.
2-Methylprop-2-enoyl-CoA => (S)-3-Hydroxyisobutyryl-CoA. 2-Methylprop-2-enoyl-CoA + H2O <=> (S)-3-Hydroxyisobutyryl-CoA (R04224, EC 4.2.1.17). Catalysed by 3-hydroxyacyl-CoA dehydrogenase / enoyl-CoA hydratase / 3-hydroxybutyryl-CoA epimerase: LA76x_3491.
(S)-3-Hydroxyisobutyrate <=> (S)-Methylmalonate semialdehyde. (S)-3-Hydroxyisobutyrate + NAD+ <=> (S)-Methylmalonate semialdehyde + NADH + H+ (R05066, EC 1.1.1.31). Catalysed by 3-hydroxyisobutyrate dehydrogenase: mmsB (LA76x_3380).
3-Methylcrotonyl-CoA <=> 3-Hydroxyisovaleryl-CoA. 3-Hydroxyisovaleryl-CoA <=> 3-Methylcrotonyl-CoA + H2O (R04137, EC 4.2.1.17). Catalysed by 3-hydroxyacyl-CoA dehydrogenase / enoyl-CoA hydratase / 3-hydroxybutyryl-CoA epimerase: LA76x_3491.
Acetoacetate <=> Acetoacetyl-CoA. Succinyl-CoA + Acetoacetate <=> Succinate + Acetoacetyl-CoA (R00410, EC 2.8.3.5). Catalysed by 3-oxoacid CoA-transferase subunit A: LA76x_1090; 3-oxoacid CoA-transferase subunit B: LA76x_1091.
L-Valine <=> 3-Methyl-2-oxobutanoic acid. L-Valine + 2-Oxoglutarate <=> 3-Methyl-2-oxobutanoic acid + L-Glutamate (R01214, EC 2.6.1.42). Catalysed by branched-chain amino acid aminotransferase: LA76x_0599, ilvE, LA76x_4252.
L-Valine <=> 3-Methyl-2-oxobutanoic acid. L-Valine + H2O + NAD+ <=> 3-Methyl-2-oxobutanoic acid + Ammonia + NADH + H+ (R01434, EC 1.4.1.9). Catalysed by leucine dehydrogenase: ldh.
2-Methyl-3-oxopropanoate => Propanoyl-CoA. 2-Methyl-3-oxopropanoate + CoA + NAD+ <=> Propanoyl-CoA + CO2 + NADH + H+ (R00922, EC 1.2.1.27). Catalysed by malonate-semialdehyde dehydrogenase (acetylating) / methylmalonate-semialdehyde dehydrogenase: mmsA (LA76x_3376).
L-Isoleucine <=> (S)-3-Methyl-2-oxopentanoic acid. L-Isoleucine + 2-Oxoglutarate <=> (S)-3-Methyl-2-oxopentanoic acid + L-Glutamate (R02199, EC 2.6.1.42). Catalysed by branched-chain amino acid aminotransferase: LA76x_0599, ilvE, LA76x_4252.

Name of this pathway: Valine, leucine and isoleucine degradation - Lysobacter antibioticus 76
KEGG pathway lab00280
Class: Metabolism > Amino acid metabolism

Modules complete in this genome:
Leucine degradation, leucine => acetoacetate + acetyl-CoA (M00036)
